One subsystem of AGORA2 Escherichia coli KTE131, a genome-scale metabolic model of Escherichia coli KTE131, version 2.01: 22 reactions and 24 genes.

- Acetyl-CoA + Butanoyl-CoA <=> 3-Oxohexanoyl-CoA + Coenzyme A in the cytosol. acetyl-CoA C-acyltransferase (butanoyl-CoA) (r) (EC 2.3.1.16), encoded by (WP_000531977.1 or WIU_RS11920 or WIU_RS11355 or WIU_RS03700 or WP_000438744.1) or (WIU_RS11920 or WIU_RS08905 or WP_000656014.1 or WIU_RS03700 or WP_000786514.1 or WIU_RS11355). MetaNetX MNXR343.
- Acetyl-CoA + Hexanoyl-CoA (n-C6:0CoA) <=> 3-Oxooctanoyl-CoA + Coenzyme A in the cytosol. acetyl-CoA C-acyltransferase (hexanoyl-CoA) (r) (EC 2.3.1.16), encoded by WIU_RS11355 or WP_000438744.1 or WIU_RS03700 or WP_000531977.1 or WIU_RS11920. MetaNetX MNXR344.
- Acetyl-CoA + Octanoyl-CoA (n-C8:0CoA) <=> 3-Oxodecanoyl-CoA + Coenzyme A in the cytosol. acetyl-CoA C-acyltransferase (octanoyl-CoA) (r) (EC 2.3.1.16), encoded by WIU_RS11920 or WP_000531977.1 or WP_000438744.1 or WIU_RS03700 or WIU_RS11355. MetaNetX MNXR345.
- Acetyl-CoA + Decanoyl-CoA (n-C10:0CoA) <=> 3-Oxododecanoyl-CoA + Coenzyme A in the cytosol. acetyl-CoA C-acyltransferase (decanoyl-CoA) (r) (EC 2.3.1.16), encoded by WP_000531977.1 or WIU_RS11920 or WIU_RS11355 or WIU_RS03700 or WP_000438744.1. MetaNetX MNXR346.
- Acetyl-CoA + Dodecanoyl-CoA (n-C12:0CoA) <=> 3-Oxotetradecanoyl-CoA + Coenzyme A in the cytosol. acetyl-CoA C-acyltransferase (dodecanoyl-CoA) (r) (EC 2.3.1.16), encoded by WIU_RS11355 or WP_000438744.1 or WIU_RS03700 or WP_000531977.1 or WIU_RS11920. MetaNetX MNXR347.
- Acetyl-CoA + Tetradecanoyl-CoA (n-C14:0CoA) <=> 3-oxopalmitoyl-CoA(4-) + Coenzyme A in the cytosol. acetyl-CoA C-acyltransferase (tetradecanoyl-CoA) (r) (EC 2.3.1.16), encoded by WIU_RS03700 or WP_000438744.1 or WIU_RS11355 or WIU_RS11920 or WP_000531977.1. MetaNetX MNXR348.
- Water + O-Acylcarnitine <=> R total + L-Carnitine + proton in the cytosol. O-Acylcarnitine acylhydrolase, encoded by WP_000815434.1 or WIU_RS19040.
- L-Carnitine + crotonobetainyl-CoA <=> L-Carnitinyl-CoA + crotonobetaine in the cytosol. crotonobetainyl-CoA: carnitine CoA transferase (EC 2.8.3.21), encoded by WIU_RS22590. MetaNetX MNXR94174.
- gamma-butyrobetainyl-CoA + Nicotinamide adenine dinucleotide <=> crotonobetainyl-CoA + proton + Nicotinamide adenine dinucleotide - reduced in the cytosol. Butyrobetainyl-CoA conversion to crotonobetainyl-CoA, no gene assigned.
- cis,cis-11,14-eicosadienoyl-CoA + Water => Coenzyme A + Cis,Cis-11,14-Eicosadienoic Acid + proton in the cytosol. Acylcoa Hydrolase, Cis, Cis-11, 14-Eicosadienoyl Coenzyme A, encoded by WIU_RS12270 or WIU_RS21010.
- (13Z,16Z)-Docosadi-13,16-enoyl-CoA + Water <=> Coenzyme A + 13,16-Docosadienoic acid + 2 proton in the cytosol. (13Z,16Z)-Docosadi-13,16-enoyl-CoA hydrolase, encoded by WIU_RS12270 or WIU_RS21010.
- Water + Octanoyl-ACP (n-C8:0ACP) => acyl carrier protein + proton + octanoate (n-C8:0) in the cytosol. fatty-acyl-ACP hydrolase (EC 3.1.2.21), encoded by WIU_RS12270 or WIU_RS21010. MetaNetX MNXR82687.
- acyl carrier protein + Acetyl-CoA <=> Acetyl-ACP + Coenzyme A in the cytosol. Acetyl Coenzyme A Acp Transacylase (EC 2.3.1.38), encoded by WIU_RS17570 and WIU_RS17550. MetaNetX MNXR35617.
- Decanoyl-ACP (n-C10:0ACP) + Water <=> acyl carrier protein + caprate + proton in the cytosol. fatty-acyl-ACP hydrolase, encoded by WIU_RS21010 or WIU_RS12270.
- acyl carrier protein + Malonyl-CoA <=> Coenzyme A + Malonyl-[acyl-carrier protein] in the cytosol. Malonyl Coenzyme A-Acp Transacylase (EC 2.3.1.85), encoded by WIU_RS17565 or WIU_RS13290. MetaNetX MNXR35619.
- (S)-3-Hydroxyacyl-CoA + Nicotinamide adenine dinucleotide <=> 3-Oxoacyl-CoA + proton + Nicotinamide adenine dinucleotide - reduced in the cytosol. (3S)-3-Hydroxyacyl-CoA:NAD+ oxidoreductase, encoded by WIU_RS11360 or WIU_RS03695.
- 3-Hydroxybutanoyl-CoA + Nicotinamide adenine dinucleotide phosphate <=> Acetoacetyl-CoA + 2 proton + Nicotinamide adenine dinucleotide phosphate - reduced in the cytosol. (S)-3-Hydroxybutanoyl-CoA:NADP+ oxidoreductase, encoded by WP_000982270.1.
- clupanodonyl CoA + Water => clupanodonic acid + Coenzyme A + proton in the cytosol. Palmitoyl Coenzyme A Hydrolase (EC 3.1.2.2), encoded by WIU_RS12270 or WIU_RS21010.
- 11Z,14Z,17Z-Eicosatrienoyl Coenzyme A + Water => 11,14,17-Eicosatrienoic acid + Coenzyme A + proton in the cytosol. Palmitoyl Coenzyme A Hydrolase (EC 3.1.2.2), encoded by WIU_RS21010 or WIU_RS12270.
- adrenyl coenzyme A + Water => adrenic acid + Coenzyme A + proton in the cytosol. Palmitoyl Coenzyme A Hydrolase (EC 3.1.2.2), encoded by WIU_RS12270 or WIU_RS21010.
- O2 + Palmitoyl-CoA (n-C16:0CoA) + All-trans-Retinol => Retinyl Palmitate + Coenzyme A + Water in the cytosol. Palmitoyl-CoA:retinol O-acyltransferase, encoded by WIU_RS11575 or WP_000583009.1 or WP_000086708.1.
- Water + leukotriene C4(2-) <=> L-glutamate + Leukotriene D4 in the cytosol. (5-Glutamyl)-Peptide:Amino-Acid 5-Glutamyltransferase Arachidonic Acid Metabolism (EC 3.4.19.14), encoded by WP_000513805.1. MetaNetX MNXR100134.

Genes: WP_000531977.1, WIU_RS11920, WIU_RS11355, WIU_RS03700, WP_000438744.1, WIU_RS08905, WP_000656014.1, WP_000786514.1, WP_000815434.1, WIU_RS19040, WIU_RS17570, WIU_RS17550, WIU_RS12270, WIU_RS21010, WIU_RS22590, WIU_RS11360, WIU_RS03695, WP_000982270.1, WIU_RS17565, WIU_RS13290, WIU_RS11575, WP_000583009.1, WP_000086708.1, WP_000513805.1

Subsystem: Fatty acid oxidation